biotin biosynthesis from 8-amino-7-oxononanoate I in an organism or community that the file does not name
Subsystem of output_orthofinder_from_IAI1 (PaulineGHG/aucomana), a genome-scale metabolic model of an organism or community that the file does not name. It holds 4 reactions and 3 genes.

1. 7,8-diaminopelargonic acid synthase, PLP-dependent (DAPASYN-RXN)
   S-adenosyl-L-methionine + (8S)-8-amino-7-oxononanoate ⇌ S-adenosyl-4-methylsulfanyl-2-oxobutanoate + (7R,8S)-diaminononanoate  (cytosol)
   Genes: EcHS_A0829

2. dethiobiotin synthetase (DETHIOBIOTIN-SYN-RXN)
   (7R,8S)-diaminononanoate + CO2 + ATP → dethiobiotin + phosphate + ADP + 3 H+  (cytosol)
   Genes: EcHS_A0832

3. biotin synthase (RXN-17472)
   S-adenosyl-L-methionine + a sulfurated + dethiobiotin + 2 a reduced [2Fe-2S] ferredoxin + H+ → an unsulfurated + 4,5-secobiotin + 5'-deoxyadenosine + L-methionine + 2 an oxidized [2Fe-2S] ferredoxin  (cytosol)
   Genes: EcHS_A0828

4. biotin synthase (RXN-17473)
   S-adenosyl-L-methionine + 4,5-secobiotin → biotin + 5'-deoxyadenosine + L-methionine + H+  (cytosol)
   Genes: EcHS_A0828